One subsystem of AGORA2 Streptococcus thermophilus MN ZLW 002, a genome-scale metabolic model of Streptococcus thermophilus MN ZLW 002, version 2.01: 3 reactions and 7 genes.

1. acetolactate decarboxylase, EC 4.1.1.5
   (S)-2-Acetolactate + H+ → (R)-Acetoin + CO2  (cytosol)
   Genes: budA [WP_011227170.1] or Y1U_RS04945

2. acetoin dehydrogenase complex, EC 2.3.1.190
   (R)-Acetoin + CoA + NAD+ ⇌ Acetaldehyde + Acetyl-CoA + H+ + NADH  (cytosol)
   Genes: Y1U_RS04485 and Y1U_RS04490 and Y1U_RS04480 and Y1U_RS04475

3. acyl-CoA dehydrogenase (butanoyl-CoA), EC 1.3.8.1
   crotonoyl-CoA(4-) + H+ + NADH ⇌ Butanoyl-CoA + NAD+  (cytosol)
   Genes: Y1U_RS03305

Subsystem: Butanoate metabolism